Arnold2014_WT_cold_Loopless_Rmax (HAHerrmann/FluxSamplingCol0Fum2): proline synthesis
Organism: Arabidopsis thaliana
13 reactions and 7 genes.

1. Glu kinase, EC 2.7.2.11
   Glutamate + ATP -> ADP + Glutamate 5-phosphate  (cytosol)
   Genes: P5CS1 or P5CS2

2. GluSeA dehydrogenase, EC 1.2.1.41
   Glutamate 5-phosphate + NADPH -> Orthophosphate + Glutamate 5-semialdehyde + NADP+  (cytosol)
   Genes: P5CS2 or P5CS1

3. spontaneous
   Glutamate 5-semialdehyde -> H+, proton + H2O, water + 1-Pyrroline-5-carboxylate  (cytosol)

4. P5C reductase, EC 1.5.1.2
   H+, proton + NADH + 1-Pyrroline-5-carboxylate -> Proline + NAD+  (cytosol)
   Genes: P5CR

5. Glu kinase, EC 2.7.2.11
   ATP + Glutamate -> Glutamate 5-phosphate + ADP  (chloroplast)
   Genes: P5CS1 or P5CS2

6. GluSeA dehydrogenase, EC 1.2.1.41
   NADPH + H+, proton + Glutamate 5-phosphate -> NADP+ + Glutamate 5-semialdehyde + Orthophosphate  (chloroplast)
   Genes: P5CS2 or P5CS1

7. spontaneous
   Glutamate 5-semialdehyde -> H+, proton + 1-Pyrroline-5-carboxylate + H2O, water  (chloroplast)

8. Arginase_m, EC 3.5.3.1
   H+, proton + Arginine + H2O, water -> Ornithine + Urea  (mitochondrion)
   Genes: ARGAH1 or ARGAH2

9. Orn aminotransferase, EC 2.6.1.13
   alpha-Ketoglutarate, 2-Oxoglutarate + Ornithine <-> Glutamate + Glutamate 5-semialdehyde  (mitochondrion)
   Genes: DELTA-OAT

10. spontaneous
   Glutamate 5-semialdehyde -> H+, proton + H2O, water + 1-Pyrroline-5-carboxylate  (mitochondrion)

11. Urease_m, EC 3.5.1.5
   Urea + H2O, water + H+, proton -> CO2, carbon dioxide + 2 Ammonia  (mitochondrion)
   Genes: URE

12. GluSeA dehydrogenase, EC 1.2.1.41
   H+, proton + NADPH + Glutamate 5-phosphate -> Glutamate 5-semialdehyde + NADP+ + Orthophosphate  (mitochondrion)
   Genes: P5CS2 or P5CS1 Closed in the default model.

13. Glu kinase, EC 2.7.2.11
   Glutamate + ATP -> ADP + Glutamate 5-phosphate  (mitochondrion)
   Genes: P5CS1 or P5CS2 Closed in the default model.

Genes: ARGAH1, ARGAH2, URE, DELTA-OAT, P5CS1, P5CS2, P5CR